iANid1221 (ZenglerLab/AspergillusGEM): Arginine and Proline Metabolism
Organism: an organism or community that the file does not name
47 reactions and 64 genes.

reaction | equation | compartment | EC | gene rule | PMID
Amidase | H2O + 4 Guanidinobutanamide -> Ammonium + 4 Guanidinobutanoate | _c | 3.5.1.4 | ANIA_03915 or ANIA_045790 or ANIA_045323 or ANIA_045059 or ANIA_044490 or ANIA_112454 or ANIA_07645 or ANIA_07761 or ANIA_07801 or ANIA_05116 or ANIA_05502 or ANIA_00638 or ANIA_00558 or ANIA_00289 or ANIA_09540 or ANIA_11317 | -
Carbamoyl-phosphate synthase (glutamine-hydrolysing) | 2 ATP + L-Glutamine + H2O + Bicarbonate -> 2 ADP + Carbamoyl phosphate + L-Glutamate + 2 H+ + Phosphate | _c | 6.3.5.5 | ANIA_04921 or ANIA_10530 or ANIA_01455 | -
Ornithine carbamoyltransferase | Carbamoyl phosphate + Ornithine -> L-Citrulline + H+ + Phosphate | _c | 2.1.3.3 | ANIA_07334 or ANIA_10134 or ANIA_00227 | -
Argininosuccinate synthase | L-Aspartate + ATP + L-Citrulline <-> AMP + N(omega)-(L-Arginino)succinate + H+ + Diphosphate | _c | 6.3.4.5 | ANIA_04254 | -
Argininosuccinate lyase | N(omega)-(L-Arginino)succinate <-> L-Arginine + Fumarate | _c | 4.3.2.1 | ANIA_11573 | -
Arginase | L-Arginine + H2O -> Ornithine + Urea | _c | 3.5.3.1 | ANIA_07817 | -
Ornithine Decarboxylase | H+ + Ornithine -> CO2 + Putrescine | _c | 4.1.1.17 | ANIA_04663 or ANIA_10217 | -
Spermidine synthase | S-Adenosylmethioninamine + Putrescine -> 5-Methylthioadenosine + H+ + Spermidine | _c | 2.5.1.16 | ANIA_045549 and ANIA_04520 and ANIA_05663 | -
Deoxyhypusine synthase  cytosolicmitochondrial | H2O [_c] + Spermidine [_c] + Ubiquinone 6 [_m] -> 4-Aminobutanal [_c] + 1 3 Diaminopropane [_c] + Ubiquinol 6 [_m] | several | - | ANIA_06193 | -
Spermine synthase | S-Adenosylmethioninamine + Spermidine -> 5-Methylthioadenosine + H+ + Spermine | _c | 2.5.1.16, 2.5.1.22 | ANIA_00554 | -
Ornithine transaminase | 2-Oxoglutarate + Ornithine -> L-Glutamate + L-Glutamate 5-semialdehyde | _c | 2.6.1.13 | ANIA_06019 | -
L-glutamate 5-semialdehyde dehydratase (spontaneous) | L-Glutamate 5-semialdehyde <-> 1-Pyrroline-5-carboxylate + H+ + H2O | _c | - | - | -
Pyrroline-5-carboxylate reductase | 1-Pyrroline-5-carboxylate + 2 H+ + NADPH -> NADP+ + L-Proline | _c | 1.5.1.2 | ANIA_11142 | -
Glutamate 5-kinase | ATP + L-Glutamate -> ADP + L-Glutamate 5-phosphate | _c | 2.7.2.11 | ANIA_06330 | -
Glutamate-5-semialdehyde dehydrogenase | L-Glutamate 5-phosphate + H+ + NADPH -> L-Glutamate 5-semialdehyde + NADP+ + Phosphate | _c | 1.2.1.41 | ANIA_08948 | -
Glutamate 5 semialdehyde dehydrogenase | L-Glutamate 5-phosphate + H+ + NADH -> L-Glutamate 5-semialdehyde + NAD+ + Phosphate | _c | 1.2.1.41 | ANIA_08948 | -
acetylornithine transaminase | L-Glutamate + N-Acetyl-L-glutamate 5-semialdehyde <-> 2-Oxoglutarate + N2-Acetyl-L-ornithine | _c | - | ANIA_04003 or ANIA_07400 | -
acetylornithine deacetylase aminoacylase | H2O + N2-Acetyl-L-ornithine -> Acetate + Ornithine | _c | - | ANIA_08981 | -
ornithine carbamoyltransferase | Carbamoyl phosphate + Ornithine -> L-Citrulline + Phosphate | _c | 2.1.3.3 | ANIA_09149 | -
glutamate N-acetyltransferase | L-Glutamate + N2-Acetyl-L-ornithine -> Ornithine + N-Acetyl-L-glutamate | _c | - | ANIA_01393 | -
Acetylglutamate kinase | ATP + N-Acetyl-L-glutamate -> ADP + N-Acetyl-L-glutamyl 5-phosphate | _c | 2.7.2.8 | - | -
N-acetyl-g-glutamyl-phosphate reductase | NADP+ + Phosphate + N-Acetyl-L-glutamate 5-semialdehyde <-> H+ + NADPH + N-Acetyl-L-glutamyl 5-phosphate | _c | 1.2.1.38 | - | -
carbamoyl-phosphate:N2-acetyl-L-ornithine carbamoyltransferase | Carbamoyl phosphate + N2-Acetyl-L-ornithine <-> H+ + Phosphate + accitl | _c | - | ANIA_09149 | -
N-acetyl-L-citrulline amidohydrolase | H+ + H2O + accitl -> Acetate + L-Citrulline | _c | - | - | -
L erythro 4 Hydroxyglutamate2 oxoglutarate aminotransferase | 2-Oxoglutarate + L erythro 4 Hydroxyglutamate -> L-Glutamate + 4 Hydroxy 2 oxoglutarate | _c | 2.6.1.23 | ANIA_045366 or ANIA_01472 or ANIA_01489 | -
L erythro 4 Hydroxyglutamate2 oxoglutarate aminotransferase  peroxisomal | 2-Oxoglutarate + L erythro 4 Hydroxyglutamate -> L-Glutamate + 4 Hydroxy 2 oxoglutarate | _x | 2.6.1.23 | ANIA_07262 | -
L hydroxyproline dehydrogenase  NAD   mitochondrial | NAD+ + Trans 4 Hydroxy L proline -> 2 H+ + NADH + L 1 Pyrroline 3 hydroxy 5 carboxylate | _m | 1.5.1.12, 1.5.1.2 | ANIA_08611 or ANIA_09186 or ANIA_11252 or ANIA_02537 or ANIA_00177 | -
L 1 pyrroline 3 hydroxy 5 carboxylate dehydrogenase | 2 H2O + NAD+ + L 1 Pyrroline 3 hydroxy 5 carboxylate -> H+ + NADH + L erythro 4 Hydroxyglutamate | _m | 1.2.1.88, 1.5.1, 1.5.1.12 | ANIA_11016 or ANIA_11156 | -
L 4 hydroxyglutamate semialdehyde dehydrogenase  mitochondrial | H2O + NAD+ + L 4 Hydroxyglutamate semialdehyde <-> 2 H+ + NADH + L erythro 4 Hydroxyglutamate | _m | 1.2.1, 1.2.1.88 | ANIA_08611 or ANIA_01473 or ANIA_00178 | -
L erythro 4 Hydroxyglutamate2 oxoglutarate aminotransferase  mitochondrial | 2-Oxoglutarate + L erythro 4 Hydroxyglutamate -> L-Glutamate + 4 Hydroxy 2 oxoglutarate | _m | 2.6.1.23 | ANIA_07262 | -
N acteylglutamate synthase  mitochondrial | Acetyl-CoA + L-Glutamate -> N-Acetyl-L-glutamate + CoA + H+ | _m | 2.3.1.1 | ANIA_01393 or ANIA_06346 | -
Acetylglutamate kinase  mitochondrial | N-Acetyl-L-glutamate + ATP -> N-Acetyl-L-glutamyl 5-phosphate + ADP | _m | 2.7.2.8 | ANIA_00565 | -
N acetyl g glutamyl phosphate reductase  irreversible  mitochondrial | N-Acetyl-L-glutamyl 5-phosphate + H+ + NADPH -> N-Acetyl-L-glutamate 5-semialdehyde + NADP+ + Phosphate | _m | 1.2.1.38 | ANIA_00565 | -
Acteylornithine transaminase  irreversible  mitochondrial | N-Acetyl-L-glutamate 5-semialdehyde + L-Glutamate -> N2-Acetyl-L-ornithine + 2-Oxoglutarate | _m | 2.6.1.11 | ANIA_04003 or ANIA_07400 | -
Ornithine transacetylase  irreversible  mitochondrial | N2-Acetyl-L-ornithine + L-Glutamate -> N-Acetyl-L-glutamate + Ornithine | _m | 2.3.1.35 | ANIA_04003 or ANIA_07400 | -
ornithine carbamoyltransferase, mitochondrial | Ornithine + Carbamoyl phosphate <-> Phosphate + L-Citrulline | _m | 2.1.3.3 | ANIA_09149 | -
L-Ornithine:2-oxo-acid aminotransferase | 2-Oxoglutarate + Ornithine <-> L-Glutamate + L-Glutamate 5-semialdehyde | _m | 2.6.1.13 | ANIA_01393 | -
L 1 Pyrroline 3 hydroxy 5 carboxylate spontaneous conversion to L 4 Hydroxyglutamate semialdehyde  mitochondrial | H+ + H2O + L 1 Pyrroline 3 hydroxy 5 carboxylate <-> L 4 Hydroxyglutamate semialdehyde | _m | - | - | -
L hydroxyproline dehydrogenase  NADP   mitochondrial | NADP+ + Trans 4 Hydroxy L proline -> 2 H+ + NADPH + L 1 Pyrroline 3 hydroxy 5 carboxylate | _m | 1.5.1.12, 1.5.1.2 | ANIA_08611 or ANIA_09186 or ANIA_11252 or ANIA_02537 or ANIA_00177 or ANIA_01473 or ANIA_00178 | -
glutamate-5-semialdehyde dehydrogenase, mitochondria | H+ + NADPH + L-Glutamate 5-phosphate -> L-Glutamate 5-semialdehyde + NADP+ + Phosphate | _m | - | ANIA_08948 | -
glutamate-5-semialdehyde dehydrogenase, glyoxysome | H+ + NADPH + L-Glutamate 5-phosphate -> NADP+ + Phosphate + L-Glutamate 5-semialdehyde | _x | 1.2.1.41 | ANIA_08948 | -
L hydroxyproline reductase  NAD | 2 H+ + NADH + L 1 Pyrroline 3 hydroxy 5 carboxylate -> NAD+ + Trans 4 Hydroxy L proline | _c | 1.5.1.12, 1.5.1.2 | ANIA_03593 or ANIA_05081 or ANIA_045364 or ANIA_07540 or ANIA_06363 or ANIA_01626 or ANIA_07962 | -
trans-4-Hydroxy-L-proline:NADP+ 5-oxidoreductase | NADP+ + Trans 4 Hydroxy L proline -> 2 H+ + NADPH + L 1 Pyrroline 3 hydroxy 5 carboxylate | _c | - | ANIA_09186 or ANIA_11252 or ANIA_02537 or ANIA_00177 | -
L hydroxyproline reductase  NADP | 2 H+ + NADPH + L 1 Pyrroline 3 hydroxy 5 carboxylate -> NADP+ + Trans 4 Hydroxy L proline | _c | 1.5.1.12, 1.5.1.2 | ANIA_08611 or ANIA_09186 or ANIA_11252 or ANIA_02537 or ANIA_00177 | -
trans-4-Hydroxy-L-proline:NADP+ 5-oxidoreductase | NAD+ + Trans 4 Hydroxy L proline -> 2 H+ + NADH + L 1 Pyrroline 3 hydroxy 5 carboxylate | _c | - | ANIA_09186 or ANIA_11252 or ANIA_02537 or ANIA_00177 | -
Proline oxidase  NAD   mitochondrial | NAD+ + L-Proline -> 1-Pyrroline-5-carboxylate + 2 H+ + NADH | _m | 1.5.1.2, 1.5.99.8 | ANIA_07031 | -
pyrroline-5-carboxylate reductase, mitochondria | 1-Pyrroline-5-carboxylate + 2 H+ + NADPH -> NADP+ + L-Proline | _m | 1.5.1.2 | ANIA_09186 or ANIA_11252 or ANIA_02537 or ANIA_00177 | -

Genes: ANIA_08611, ANIA_01473, ANIA_00178, ANIA_00565, ANIA_01393, ANIA_06346, ANIA_04003, ANIA_07400, ANIA_03915, ANIA_045790, ANIA_045323, ANIA_045059, ANIA_044490, ANIA_112454, ANIA_07645, ANIA_07761, ANIA_07801, ANIA_05116, ANIA_05502, ANIA_00638, ANIA_00558, ANIA_00289, ANIA_09540, ANIA_11317, ANIA_07817, ANIA_11573, ANIA_04254, ANIA_04921, ANIA_10530, ANIA_01455, ANIA_06193, ANIA_045366, ANIA_01472, ANIA_01489, ANIA_07262, ANIA_08948, ANIA_06330, ANIA_03593, ANIA_05081, ANIA_045364, ANIA_07540, ANIA_06363, ANIA_01626, ANIA_07962, ANIA_09186, ANIA_11252, ANIA_02537, ANIA_00177, ANIA_07334, ANIA_10134, ANIA_00227, ANIA_04663, ANIA_10217, ANIA_06019, ANIA_11142, ANIA_11016, ANIA_11156, ANIA_07031, ANIA_045549, ANIA_04520, ANIA_05663, ANIA_00554, ANIA_08981, ANIA_09149